# De Novo Triacylglycerol Biosynthesis TG(18:3(6Z,9Z,12Z)/18:2(9Z,12Z)/18:4(6Z,9Z,12Z,15Z)) (SMP0173254)

Organism: Rattus norvegicus
Category: Metabolite Pathway / Metabolic
Propagated by homology from SMP0024595

## Summary
A triglyceride (TG, triacylglycerol, TAG, or triacylglyceride) is an ester derived from glycerol and three fatty acids. Triglycerides are the main constituents of body fat in humans and other animals, as well as vegetable fat. They are also present in the blood to enable the bidirectional transference of adipose fat and blood glucose from the liver, and are a major component of human skin oils. (Wikipedia) De novo biosynthesis of triglycerides is also known as the phosphatidic acid pathway, and it is mainly associated with the liver and adipose tissue. All membrane-localized enzymes are coloured dark green in the image. First, dihydroxyacetone phosphate (or glycerone phosphate) from glycolysis is used by the cytosolic enzyme glycerol-3-phosphate dehydrogenase [NAD(+)] to synthesize sn-glycerol 3-phosphate. Second, the mitochondrial outer membrane enzyme glycerol-3-phosphate acyltransferase esterifies an acyl-group to the sn-1 position of sn-glycerol 3-phosphate to form 1-acyl-sn-glycerol 3-phosphate (lysophosphatidic acid or LPA). The next three steps are localized to the endoplasmic reticulum membrane. The enzyme 1-acyl-sn-glycerol-3-phosphate acyltransferase converts LPA into phosphatidic acid (1,2-diacyl-sn-glycerol 3-phosphate) by esterifying an acyl-group to the sn-2 position of the glycerol backbone. Next, magnesium-dependent phosphatidate phosphatase catalyzes the conversion of phosphatidic acid into diacylglycerol. Last, the enzyme diacylglycerol O-acyltransferase synthesizes triacylglycerol from diacylglycerol and a fatty acyl-CoA.

## Proteins
Glycerol-3-phosphate dehydrogenase [NAD(+)], cytoplasmic (Gpd1, Q5I0F4)

## Metabolites
Coenzyme A; DG(18:3(6Z,9Z,12Z)/18:2(9Z,12Z)/0:0); Dihydroxyacetone phosphate; Glycerol 3-phosphate; Hydrogen Ion; Linoleoyl-CoA; LysoPA(18:3(6Z,9Z,12Z)/0:0); NAD; NADH; PA(18:3(6Z,9Z,12Z)/18:2(9Z,12Z)); Phosphate; Stearidonoyl-CoA; TG(18:3(6Z,9Z,12Z)/18:2(9Z,12Z)/18:4(6Z,9Z,12Z,15Z)); Water; γ-Linolenoyl-CoA

## Reactions among these elements
1. Dihydroxyacetone phosphate + NADH => Glycerol 3-phosphate + NAD; enzyme: Glycerol-3-phosphate dehydrogenase [NAD(+)], cytoplasmic
2. γ-Linolenoyl-CoA + Glycerol 3-phosphate => Coenzyme A + LysoPA(18:3(6Z,9Z,12Z)/0:0); enzyme: Glycerol-3-phosphate acyltransferase (Gpat2)
3. LysoPA(18:3(6Z,9Z,12Z)/0:0) + Linoleoyl-CoA => Coenzyme A + PA(18:3(6Z,9Z,12Z)/18:2(9Z,12Z)); enzyme: 1-Acyl-sn-glycerol-3-phosphate acyltransferase
4. PA(18:3(6Z,9Z,12Z)/18:2(9Z,12Z)) + Water => DG(18:3(6Z,9Z,12Z)/18:2(9Z,12Z)/0:0) + Phosphate; enzyme: Phosphatidate phosphatase
5. DG(18:3(6Z,9Z,12Z)/18:2(9Z,12Z)/0:0) + Stearidonoyl-CoA => TG(18:3(6Z,9Z,12Z)/18:2(9Z,12Z)/18:4(6Z,9Z,12Z,15Z)) + Coenzyme A; enzyme: Diacylglycerol O-acyltransferase

## References
PMID 15057822, PMID 22673903